Valine, leucine, and isoleucine metabolism in an organism or community that the file does not name
Subsystem of ModelinRefCondition_thf_c (bgoli/cbmpy-dev), a genome-scale metabolic model of an organism or community that the file does not name. It holds 14 reactions.
The model file names no subsystems; reactions are grouped by the subsystem or pathway that their identifiers have in BiGG, VMH, KEGG or MetaCyc, so a group may be only a fragment of its pathway.

1. 3-isopropylmalate dehydrogenase reversible, EC 1.1.1.85
   Nicotinamide adenine dinucleotide + 3-Carboxy-2-hydroxy-4-methylpentanoate -> H+ + Nicotinamide adenine dinucleotide - reduced + 3-Carboxy-4-methyl-2-oxopentanoate  (cytosol)

2. 2-Oxo-4-methyl-3-carboxypentanoate decarboxylation, EC 1.1.1.85
   H+ + 3-Carboxy-4-methyl-2-oxopentanoate -> CO2 + 4-Methyl-2-oxopentanoate  (cytosol)

3. leucine transaminase (irreversible), EC 2.6.1.42, 2.6.1.6, 2.6.1.67
   L-Glutamate + 4-Methyl-2-oxopentanoate -> 2-Oxoglutarate + L-Leucine  (cytosol)

4. valine transaminase, EC 2.6.1.42, 2.6.1.6
   2-Oxoglutarate + L-Valine <-> L-Glutamate + 3-Methyl-2-oxobutanoate  (cytosol)

5. 2-isopropylmalate synthase, EC 2.3.3.13
   H2O + Acetyl-CoA + 3-Methyl-2-oxobutanoate -> H+ + Coenzyme A + 3-Carboxy-3-hydroxy-4-methylpentanoate  (cytosol)

6. 2-isopropylmalate hydratase, EC 4.2.1.33
   H2O + 2-Isopropylmaleate <-> 3-Carboxy-3-hydroxy-4-methylpentanoate  (cytosol)

7. leucine transaminase, EC 2.6.1.42, 2.6.1.6, 2.6.1.67
   2-Oxoglutarate + L-Leucine <-> L-Glutamate + 4-Methyl-2-oxopentanoate  (cytosol)

8. isoleucine transaminase, EC 2.6.1.42
   2-Oxoglutarate + L-Isoleucine <-> L-Glutamate + (S)-3-Methyl-2-oxopentanoate  (cytosol)

9. Dihydroxy-acid dehydratase (2,3-dihydroxy-3-methylpentanoate), EC 4.2.1.9
   (R)-2,3-Dihydroxy-3-methylpentanoate -> H2O + (S)-3-Methyl-2-oxopentanoate  (cytosol)

10. acetolactate synthase, EC 2.2.1.6
   H+ + 2 Pyruvate -> CO2 + (S)-2-Acetolactate  (cytosol)

11. L-threonine deaminase, EC 4.3.1.19
   L-Threonine -> Ammonium + 2-Oxobutanoate  (cytosol)

12. 2-aceto-2-hydroxybutanoate synthase, EC 2.2.1.6
   H+ + Pyruvate + 2-Oxobutanoate -> CO2 + (S)-2-Aceto-2-hydroxybutanoate  (cytosol)

13. 3-isopropylmalate dehydratase, EC 4.2.1.33
   3-Carboxy-2-hydroxy-4-methylpentanoate <-> H2O + 2-Isopropylmaleate  (cytosol)

14. dihydroxy-acid dehydratase (2,3-dihydroxy-3-methylbutanoate), EC 4.2.1.9
   (R)-2,3-Dihydroxy-3-methylbutanoate -> H2O + 3-Methyl-2-oxobutanoate  (cytosol)